Biosynthesis of secondary metabolites - Rhodovulum sp. P5 (part 3 of 3)
KEGG pathway rhc01110
Organism: Rhodovulum sp. P5 (Prokaryotes > Bacteria > Alphaproteobacteria > Rhodovulum)
Derived from the reference map by orthology, which does not show that the pathway is active here.

Further reactions:
  CDP-diacylglycerol <=> Phosphatidylserine. CDP-diacylglycerol + L-Serine <=> CMP + Phosphatidylserine (R01800, EC 2.7.8.8). Catalysed by CDP-diacylglycerol---serine O-phosphatidyltransferase: RGUI_2991.
  Phosphatidylserine <=> Phosphatidylethanolamine. Phosphatidylserine <=> Phosphatidylethanolamine + CO2 (R02055, EC 4.1.1.65). Catalysed by phosphatidylserine decarboxylase: RGUI_2990.
  Phosphatidate <=> CDP-diacylglycerol. CTP + Phosphatidate <=> Diphosphate + CDP-diacylglycerol (R01799, EC 2.7.7.41). Catalysed by phosphatidate cytidylyltransferase: RGUI_0152.
  Phosphatidate <=> 1-Acyl-sn-glycerol 3-phosphate. Phosphatidate + CoA <=> 1-Acyl-sn-glycerol 3-phosphate + Acyl-CoA (R02241, EC 2.3.1.51). Catalysed by 1-acyl-sn-glycerol-3-phosphate acyltransferase: RGUI_3140.
  ADP <=> ATP. ATP + NDP <=> ADP + Nucleoside triphosphate (R00331, EC 2.7.4.6). Catalysed by nucleoside-diphosphate kinase: RGUI_1501.
  L-Glutamate 5-semialdehyde <=> L-Glutamyl 5-phosphate. L-Glutamate 5-semialdehyde + Orthophosphate + NADP+ <=> L-Glutamyl 5-phosphate + NADPH + H+ (R03313, EC 1.2.1.41). Catalysed by glutamate-5-semialdehyde dehydrogenase: RGUI_1011.
  N-Acetyl-L-glutamate 5-semialdehyde <=> N-Acetyl-L-glutamate 5-phosphate. N-Acetyl-L-glutamate 5-semialdehyde + Orthophosphate + NADP+ <=> N-Acetyl-L-glutamate 5-phosphate + NADPH + H+ (R03443, EC 1.2.1.38). Catalysed by N-acetyl-gamma-glutamyl-phosphate reductase: RGUI_4087.
  L-Ornithine <=> Putrescine. L-Ornithine <=> Putrescine + CO2 (R00670, EC 4.1.1.17). Catalysed by ornithine decarboxylase: RGUI_1901.
  S-Adenosylmethioninamine + Putrescine <=> Spermidine. S-Adenosylmethioninamine + Putrescine <=> 5'-Methylthioadenosine + Spermidine (R01920, EC 2.5.1.16). Catalysed by spermidine synthase: RGUI_0995.
  sn-Glycerol 3-phosphate <=> Glycerone phosphate. sn-Glycerol 3-phosphate + NAD+ <=> Glycerone phosphate + NADH + H+ (R00842, EC 1.1.1.94). Catalysed by glycerol-3-phosphate dehydrogenase (NAD(P)+): RGUI_2400, RGUI_2427.
  sn-Glycerol 3-phosphate <=> Glycerone phosphate. sn-Glycerol 3-phosphate + NADP+ <=> Glycerone phosphate + NADPH + H+ (R00844, EC 1.1.1.94). Catalysed by glycerol-3-phosphate dehydrogenase (NAD(P)+): RGUI_2400, RGUI_2427.
  sn-Glycerol 3-phosphate <=> Glycerone phosphate. sn-Glycerol 3-phosphate + FAD <=> Glycerone phosphate + FADH2 (R00848, EC 1.1.5.3). Catalysed by glycerol-3-phosphate dehydrogenase: RGUI_3007.
  sn-Glycerol 3-phosphate <=> 1-Acyl-sn-glycerol 3-phosphate. Acyl phosphate + sn-Glycerol 3-phosphate <=> 1-Acyl-sn-glycerol 3-phosphate + Orthophosphate (R12241, EC 2.3.1.275). Catalysed by acyl phosphate:glycerol-3-phosphate acyltransferase: RGUI_2077.
  D-Ribulose 5-phosphate <=> D-Xylulose 5-phosphate (R01529, EC 5.1.3.1). Catalysed by ribulose-phosphate 3-epimerase: RGUI_3493.
  2-Polyprenyl-6-methoxyphenol <=> 2-Polyprenyl-6-methoxy-1,4-benzoquinone. 2-Polyprenyl-6-methoxyphenol + Oxygen <=> 2-Polyprenyl-6-methoxy-1,4-benzoquinone + H2O (R08773, EC 1.14.13.-). Catalysed by 2-octaprenyl-6-methoxyphenol hydroxylase: RGUI_2363, RGUI_3376.
  2-Polyprenyl-6-methoxy-1,4-benzoquinone <=> 2-Polyprenyl-3-methyl-6-methoxy-1,4-benzoquinone. 2-Polyprenyl-6-methoxy-1,4-benzoquinone + S-Adenosyl-L-methionine <=> 2-Polyprenyl-3-methyl-6-methoxy-1,4-benzoquinone + S-Adenosyl-L-homocysteine (R08774). Catalysed by demethylmenaquinone methyltransferase / 2-methoxy-6-polyprenyl-1,4-benzoquinol methylase: RGUI_2243.
  D-Fructose 6-phosphate <=> D-Fructose 1,6-bisphosphate. ATP + D-Fructose 6-phosphate <=> ADP + D-Fructose 1,6-bisphosphate (R00756, EC 2.7.1.11). Catalysed by 6-phosphofructokinase 2: RGUI_0563.
  D-Fructose 1,6-bisphosphate <=> Glycerone phosphate + D-Glyceraldehyde 3-phosphate (R01068, EC 4.1.2.13). Catalysed by fructose-bisphosphate aldolase, class II: RGUI_3495.
  D-Glyceraldehyde 3-phosphate <=> Glycerone phosphate (R01015, EC 5.3.1.1). Catalysed by triosephosphate isomerase (TIM): RGUI_3307.
  D-Glyceraldehyde 3-phosphate <=> 3-Phospho-D-glyceroyl phosphate. D-Glyceraldehyde 3-phosphate + Orthophosphate + NAD+ <=> 3-Phospho-D-glyceroyl phosphate + NADH + H+ (R01061, EC 1.2.1.12). Catalysed by glyceraldehyde 3-phosphate dehydrogenase (phosphorylating): RGUI_3497.
  D-Glyceraldehyde 3-phosphate + D-Fructose 6-phosphate <=> D-Erythrose 4-phosphate + D-Xylulose 5-phosphate. D-Fructose 6-phosphate + D-Glyceraldehyde 3-phosphate <=> D-Erythrose 4-phosphate + D-Xylulose 5-phosphate (R01067, EC 2.2.1.1). Catalysed by transketolase: RGUI_3498, RGUI_3957, RGUI_3958.
  D-Glyceraldehyde 3-phosphate + Sedoheptulose 7-phosphate <=> D-Xylulose 5-phosphate + D-Ribose 5-phosphate. Sedoheptulose 7-phosphate + D-Glyceraldehyde 3-phosphate <=> D-Ribose 5-phosphate + D-Xylulose 5-phosphate (R01641, EC 2.2.1.1). Catalysed by transketolase: RGUI_3498, RGUI_3957, RGUI_3958.
  D-Ribose 5-phosphate <=> 5-Phospho-alpha-D-ribose 1-diphosphate. ATP + D-Ribose 5-phosphate <=> AMP + 5-Phospho-alpha-D-ribose 1-diphosphate (R01049, EC 2.7.6.1). Catalysed by ribose-phosphate pyrophosphokinase: RGUI_1407.
  D-Ribose 5-phosphate <=> D-Ribulose 5-phosphate (R01056, EC 5.3.1.6). Catalysed by ribose 5-phosphate isomerase A: RGUI_1211.
  D-Glyceraldehyde 3-phosphate + Sedoheptulose 7-phosphate <=> D-Erythrose 4-phosphate + D-Fructose 6-phosphate. Sedoheptulose 7-phosphate + D-Glyceraldehyde 3-phosphate <=> D-Erythrose 4-phosphate + D-Fructose 6-phosphate (R08575, EC 2.2.1.2). Catalysed by transaldolase: RGUI_1784.
  D-Fructose 6-phosphate <=> D-Fructose 1,6-bisphosphate. D-Fructose 1,6-bisphosphate + H2O <=> D-Fructose 6-phosphate + Orthophosphate (R00762, EC 3.1.3.11). Catalysed by fructose-1,6-bisphosphatase I: RGUI_3500; fructose-1,6-bisphosphatase II / sedoheptulose-1,7-bisphosphatase: RGUI_1726.
  2-Oxoadipate <=> Glutaryl-CoA. 2-Oxoadipate + CoA + NAD+ <=> Glutaryl-CoA + CO2 + NADH + H+ (R01933, EC 1.2.1.-). Catalysed by dihydrolipoyl dehydrogenase: RGUI_0633, RGUI_3366, RGUI_3898; 2-oxoglutarate dehydrogenase E2 component (dihydrolipoamide succinyltransferase): RGUI_0630, RGUI_0631.
  Glutaryl-CoA <=> Crotonoyl-CoA. Glutaryl-CoA + Electron-transferring flavoprotein <=> Crotonoyl-CoA + Reduced electron-transferring flavoprotein + CO2 (R02488, EC 1.3.8.6). Catalysed by glutaryl-CoA dehydrogenase: RGUI_1838.
  Indole <=> L-Tryptophan. L-Serine + Indole <=> L-Tryptophan + H2O (R00674, EC 4.2.1.20). Catalysed by tryptophan synthase alpha chain: RGUI_1468; tryptophan synthase beta chain: RGUI_0540; tryptophan synthase beta chain: RGUI_2433.
  S-Adenosyl-L-methionine <=> S-Adenosylmethioninamine. S-Adenosyl-L-methionine + H+ <=> S-Adenosylmethioninamine + CO2 (R00178, EC 4.1.1.50). Catalysed by S-adenosylmethionine decarboxylase: RGUI_0992.
  Agmatine <=> Putrescine. Agmatine + H2O <=> Putrescine + Urea (R01157, EC 3.5.3.11). Catalysed by agmatinase: RGUI_1521.
  Propanoyl-CoA <=> (S)-Methylmalonyl-CoA. ATP + Propanoyl-CoA + HCO3- <=> ADP + Orthophosphate + (S)-Methylmalonyl-CoA (R01859, EC 6.4.1.3). Catalysed by propionyl-CoA carboxylase alpha subunit: RGUI_1748; propionyl-CoA carboxylase beta subunit: RGUI_1754.
  Prephenate <=> 3-(4-Hydroxyphenyl)pyruvate. Prephenate + NAD+ <=> 3-(4-Hydroxyphenyl)pyruvate + CO2 + NADH + H+ (R01728, EC 1.3.1.12). Catalysed by cyclohexadieny/prephenate dehydrogenase: RGUI_1421.
  Isocitrate <=> Oxalosuccinate. Isocitrate + NADP+ <=> Oxalosuccinate + NADPH + H+ (R01899, EC 1.1.1.42). Catalysed by isocitrate dehydrogenase: RGUI_3540.
  Oxalosuccinate <=> 2-Oxoglutarate. Oxalosuccinate <=> 2-Oxoglutarate + CO2 (R00268, EC 1.1.1.42). Catalysed by isocitrate dehydrogenase: RGUI_3540.
  (S)-Malate <=> Fumarate. (S)-Malate <=> Fumarate + H2O (R01082, EC 4.2.1.2). Catalysed by fumarate hydratase, class II: RGUI_1043.
  D-Glucose 1-phosphate <=> alpha-D-Glucose 6-phosphate (R00959, EC 5.4.2.2). Catalysed by phosphoglucomutase: RGUI_1793.
  alpha-D-Glucose 6-phosphate <=> beta-D-Glucose 6-phosphate (R02739, EC 5.3.1.9). Catalysed by glucose-6-phosphate isomerase: RGUI_2206.
  beta-D-Glucose 6-phosphate <=> D-Glucono-1,5-lactone 6-phosphate. beta-D-Glucose 6-phosphate + NADP+ <=> D-Glucono-1,5-lactone 6-phosphate + NADPH + H+ (R02736, EC 1.1.1.363, 1.1.1.49). Catalysed by glucose-6-phosphate 1-dehydrogenase: RGUI_2208.
  D-Glucono-1,5-lactone 6-phosphate <=> 6-Phospho-D-gluconate. D-Glucono-1,5-lactone 6-phosphate + H2O <=> 6-Phospho-D-gluconate (R02035, EC 3.1.1.31). Catalysed by 6-phosphogluconolactonase: RGUI_2207.
  beta-D-Glucose 6-phosphate <=> D-Glucono-1,5-lactone 6-phosphate. beta-D-Glucose 6-phosphate + NAD+ <=> D-Glucono-1,5-lactone 6-phosphate + NADH + H+ (R10907, EC 1.1.1.363). Catalysed by glucose-6-phosphate 1-dehydrogenase: RGUI_2208.
  alpha-D-Glucose 6-phosphate <=> beta-D-Fructose 6-phosphate (R02740, EC 5.3.1.9). Catalysed by glucose-6-phosphate isomerase: RGUI_2206.
  alpha-D-Glucose 6-phosphate <=> D-Fructose 6-phosphate (R13199, EC 5.3.1.9). Catalysed by glucose-6-phosphate isomerase: RGUI_2206.
  D-Glucose 1-phosphate <=> D-Glucose 6-phosphate (R08639, EC 5.4.2.2). Catalysed by phosphoglucomutase: RGUI_1793.
  D-Glucose 6-phosphate <=> D-Glucose. ATP + D-Glucose <=> ADP + D-Glucose 6-phosphate (R00299, EC 2.7.1.2). Catalysed by glucokinase: RGUI_3518.
  D-Glucose 6-phosphate <=> D-Fructose 6-phosphate (R00771, EC 5.3.1.9). Catalysed by glucose-6-phosphate isomerase: RGUI_2206.
  1D-myo-Inositol 3-phosphate <=> myo-Inositol. 1D-myo-Inositol 3-phosphate + H2O <=> myo-Inositol + Orthophosphate (R01187, EC 3.1.3.25). Catalysed by myo-inositol-1(or 4)-monophosphatase: RGUI_3284, RGUI_3698.
  Starch <=> D-Glucose 1-phosphate. Starch + Orthophosphate <=> Amylose + D-Glucose 1-phosphate (R02111, EC 2.4.1.1). Catalysed by glycogen phosphorylase: RGUI_0394; 4-alpha-glucanotransferase: RGUI_0389.
  1-Hydroxy-1,2-dihydrolycopene <=> 3,4-Dihydroanhydrorhodovibrin. 1-Hydroxy-1,2-dihydrolycopene + S-Adenosyl-L-methionine <=> 3,4-Dihydroanhydrorhodovibrin + S-Adenosyl-L-homocysteine (R07527, EC 2.1.1.210). Catalysed by demethylspheroidene O-methyltransferase: RGUI_1963.
  3,4-Dihydroanhydrorhodovibrin <=> 3',4'-Dihydrorhodovibrin. 3,4-Dihydroanhydrorhodovibrin + H2O <=> 3',4'-Dihydrorhodovibrin (R07528, EC 4.2.1.131). Catalysed by carotenoid 1,2-hydratase: RGUI_1966.
  3',4'-Dihydrorhodovibrin <=> 3,4,3',4'-Tetrahydrospirilloxanthin. 3',4'-Dihydrorhodovibrin + S-Adenosyl-L-methionine <=> 3,4,3',4'-Tetrahydrospirilloxanthin + S-Adenosyl-L-homocysteine (R07529, EC 2.1.1.210). Catalysed by demethylspheroidene O-methyltransferase: RGUI_1963.
  Spirilloxanthin <=> 2-Ketospirilloxanthin. Spirilloxanthin + 2 Oxygen + 4 Reduced ferredoxin + 4 H+ <=> 2-Ketospirilloxanthin + 3 H2O + 4 Oxidized ferredoxin (R07525, EC 1.14.15.9). Catalysed by spheroidene monooxygenase: RGUI_1970.
  2-Ketospirilloxanthin <=> 2,2'-Diketospirilloxanthin. 2-Ketospirilloxanthin + 2 Oxygen + 4 Reduced ferredoxin + 4 H+ <=> 2,2'-Diketospirilloxanthin + 3 H2O + 4 Oxidized ferredoxin (R07526, EC 1.14.15.9). Catalysed by spheroidene monooxygenase: RGUI_1970.
  L-Homoserine <=> O-Succinyl-L-homoserine. Succinyl-CoA + L-Homoserine <=> CoA + O-Succinyl-L-homoserine (R01777, EC 2.3.1.46). Catalysed by homoserine O-succinyltransferase/O-acetyltransferase: RGUI_0126.
  Succinate <=> Succinyl-CoA. ATP + Succinate + CoA <=> ADP + Orthophosphate + Succinyl-CoA (R00405, EC 6.2.1.5). Catalysed by succinyl-CoA synthetase alpha subunit: RGUI_0627; succinyl-CoA synthetase beta subunit: RGUI_0626.
  Succinate <=> Fumarate. Quinone + Succinate <=> Hydroquinone + Fumarate (R02164, EC 1.3.5.1). Catalysed by succinate dehydrogenase flavoprotein subunit: RGUI_0616; succinate dehydrogenase iron-sulfur subunit: RGUI_0615; succinate dehydrogenase cytochrome b subunit: RGUI_0618; succinate dehydrogenase membrane anchor subunit: RGUI_0617.
  Succinate <=> Succinyl-CoA. Succinyl-CoA + Acetate <=> Acetyl-CoA + Succinate (R10343, EC 2.8.3.18). Catalysed by succinyl-CoA:acetate CoA-transferase: RGUI_1050.
  L-Threonine <=> Glycine. L-Threonine <=> Glycine + Acetaldehyde (R00751, EC 4.1.2.48). Catalysed by threonine aldolase: RGUI_1406.
  L-Threonine <=> 2-Oxobutanoate. L-Threonine <=> 2-Oxobutanoate + Ammonia (R00996, EC 4.3.1.19). Catalysed by threonine dehydratase: RGUI_0717, RGUI_0932, RGUI_2492.
  Chlorobactene <=> Hydroxychlorobactene. Chlorobactene + H2O <=> Hydroxychlorobactene (R07543, EC 4.2.1.131). Catalysed by carotenoid 1,2-hydratase: RGUI_1966.
  Penicillin <=> 6-Aminopenicillanate. Penicillin + H2O <=> Carboxylate + 6-Aminopenicillanate (R02170, EC 3.5.1.11). Catalysed by penicillin G amidase: RGUI_0262, RGUI_1295.
  Fe-coproporphyrin III <=> Coproporphyrin III. Fe-coproporphyrin III + 2 H+ <=> Coproporphyrin III + Fe2+ (R11329, EC 4.99.1.9). Catalysed by protoporphyrin/coproporphyrin ferrochelatase: RGUI_2507.
  Aminofructose 6-phosphate <=> Iminoerythrose 4-phosphate. Aminofructose 6-phosphate + D-Ribose 5-phosphate <=> Iminoerythrose 4-phosphate + Sedoheptulose 7-phosphate (R06590, EC 2.2.1.1). Catalysed by transketolase: RGUI_3498, RGUI_3957, RGUI_3958.
  AMP <=> ADP. ATP + AMP <=> 2 ADP (R00127, EC 2.7.4.3). Catalysed by adenylate kinase: RGUI_1363.
  IMP <=> 1-(5'-Phosphoribosyl)-5-formamido-4-imidazolecarboxamide. IMP + H2O <=> 1-(5'-Phosphoribosyl)-5-formamido-4-imidazolecarboxamide (R01127, EC 3.5.4.10). Catalysed by phosphoribosylaminoimidazolecarboxamide formyltransferase / IMP cyclohydrolase: RGUI_2326.
  IMP <=> Xanthosine 5'-phosphate. IMP + NAD+ + H2O <=> Xanthosine 5'-phosphate + NADH + H+ (R01130, EC 1.1.1.205). Catalysed by IMP dehydrogenase: RGUI_3531.
  Xanthosine 5'-phosphate <=> Xanthine. Xanthosine 5'-phosphate + Diphosphate <=> Xanthine + 5-Phospho-alpha-D-ribose 1-diphosphate (R02142, EC 2.4.2.22, 2.4.2.8). Catalysed by hypoxanthine phosphoribosyltransferase: RGUI_4023; xanthine phosphoribosyltransferase: RGUI_1492.
  Xanthosine 5'-phosphate <=> Xanthosine. Xanthosine 5'-phosphate + H2O <=> Xanthosine + Orthophosphate (R02719, EC 3.1.3.5). Catalysed by 5'/3'-nucleotidase: RGUI_1853; 5'-nucleotidase / UDP-sugar diphosphatase: RGUI_0726.
  Xanthosine <=> Xanthine. Xanthosine + Orthophosphate <=> Xanthine + alpha-D-Ribose 1-phosphate (R02297, EC 2.4.2.1). Catalysed by purine-nucleoside phosphorylase: RGUI_0612.
  L-Asparagine <=> L-Aspartate. L-Asparagine + H2O <=> L-Aspartate + Ammonia (R00485, EC 3.5.1.1). Catalysed by L-asparaginase: RGUI_0483.
  Sulfate <=> Adenylyl sulfate. ATP + Sulfate <=> Diphosphate + Adenylyl sulfate (R00529, EC 2.7.7.4). Catalysed by sulfate adenylyltransferase: RGUI_2130.
  N-Acetylornithine <=> L-Ornithine. N-Acetylornithine + H2O <=> Acetate + L-Ornithine (R00669, EC 3.5.1.16). Catalysed by acetylornithine deacetylase: RGUI_3312, RGUI_3462.
  Ethanol <=> Acetaldehyde. Ethanol + NADP+ <=> Acetaldehyde + NADPH + H+ (R00746, EC 1.1.1.2). Catalysed by alcohol dehydrogenase (NADP+): RGUI_3072.
  Ethanol <=> Acetaldehyde. Ethanol + NAD+ <=> Acetaldehyde + NADH + H+ (R00754, EC 1.1.1.1). Catalysed by S-(hydroxymethyl)glutathione dehydrogenase / alcohol dehydrogenase: RGUI_0958; alcohol dehydrogenase, propanol-preferring: RGUI_3476.
  5-Phosphoribosylamine <=> 5-Phospho-alpha-D-ribose 1-diphosphate. 5-Phosphoribosylamine + Diphosphate + L-Glutamate <=> L-Glutamine + 5-Phospho-alpha-D-ribose 1-diphosphate + H2O (R01072, EC 2.4.2.14). Catalysed by amidophosphoribosyltransferase: RGUI_1850.
  L-Leucine <=> 4-Methyl-2-oxopentanoate. L-Leucine + 2-Oxoglutarate <=> 4-Methyl-2-oxopentanoate + L-Glutamate (R01090, EC 2.6.1.42). Catalysed by branched-chain amino acid aminotransferase: RGUI_0591, RGUI_2684.
  beta-D-Glucose <=> beta-D-Glucose 6-phosphate. ATP + beta-D-Glucose <=> ADP + beta-D-Glucose 6-phosphate (R01600, EC 2.7.1.2). Catalysed by glucokinase: RGUI_3518.
  Apo-[acyl-carrier protein] <=> Acyl-carrier protein. CoA + Apo-[acyl-carrier protein] <=> Adenosine 3',5'-bisphosphate + Acyl-carrier protein (R01625, EC 2.7.8.7). Catalysed by holo-[acyl-carrier protein] synthase: RGUI_2880.
  alpha-D-Glucose <=> alpha-D-Glucose 6-phosphate. ATP + alpha-D-Glucose <=> ADP + alpha-D-Glucose 6-phosphate (R01786, EC 2.7.1.2). Catalysed by glucokinase: RGUI_3518.
  (S)-3-Hydroxybutanoyl-CoA <=> Acetoacetyl-CoA. (S)-3-Hydroxybutanoyl-CoA + NAD+ <=> Acetoacetyl-CoA + NADH + H+ (R01975, EC 1.1.1.35). Catalysed by 3-hydroxyacyl-CoA dehydrogenase / enoyl-CoA hydratase / 3-hydroxybutyryl-CoA epimerase: RGUI_0920.
  N-Acetylornithine <=> N-Acetyl-L-glutamate 5-semialdehyde. N-Acetylornithine + 2-Oxoglutarate <=> N-Acetyl-L-glutamate 5-semialdehyde + L-Glutamate (R02283, EC 2.6.1.11). Catalysed by acetylornithine/N-succinyldiaminopimelate aminotransferase: RGUI_4035.
  Prunasin <=> Mandelonitrile. Prunasin + H2O <=> Mandelonitrile + D-Glucose (R02558, EC 3.2.1.21). Catalysed by beta-glucosidase: RGUI_4300.
  Prunasin <=> Amygdalin. Prunasin + D-Glucose <=> Amygdalin + H2O (R02985, EC 3.2.1.21). Catalysed by beta-glucosidase: RGUI_4300.
  (S)-3-Hydroxybutanoyl-CoA <=> Crotonoyl-CoA. (S)-3-Hydroxybutanoyl-CoA <=> Crotonoyl-CoA + H2O (R03026, EC 4.2.1.150, 4.2.1.17). Catalysed by short-chain-enoyl-CoA hydratase: RGUI_2241; 3-hydroxyacyl-CoA dehydrogenase / enoyl-CoA hydratase / 3-hydroxybutyryl-CoA epimerase: RGUI_0920.
  5-Phosphoribosylamine <=> 5'-Phosphoribosylglycinamide. ATP + 5-Phosphoribosylamine + Glycine <=> ADP + Orthophosphate + 5'-Phosphoribosylglycinamide (R04144, EC 6.3.4.13). Catalysed by phosphoribosylamine---glycine ligase: RGUI_1198.
  5'-Phosphoribosylglycinamide <=> 5'-Phosphoribosyl-N-formylglycinamide. 10-Formyltetrahydrofolate + 5'-Phosphoribosylglycinamide <=> Tetrahydrofolate + 5'-Phosphoribosyl-N-formylglycinamide (R04325, EC 2.1.2.2). Catalysed by phosphoribosylglycinamide formyltransferase 1: RGUI_3481.
  5'-Phosphoribosyl-N-formylglycinamide <=> 2-(Formamido)-N1-(5'-phosphoribosyl)acetamidine. ATP + 5'-Phosphoribosyl-N-formylglycinamide + L-Glutamine + H2O <=> ADP + Orthophosphate + 2-(Formamido)-N1-(5'-phosphoribosyl)acetamidine + L-Glutamate (R04463, EC 6.3.5.3). Catalysed by phosphoribosylformylglycinamidine synthase subunit PurS: RGUI_3475; phosphoribosylformylglycinamidine synthase subunit PurQ / glutaminase: RGUI_3477; phosphoribosylformylglycinamidine synthase subunit PurL: RGUI_4081.
  2-(Formamido)-N1-(5'-phosphoribosyl)acetamidine <=> Aminoimidazole ribotide. ATP + 2-(Formamido)-N1-(5'-phosphoribosyl)acetamidine <=> ADP + Orthophosphate + Aminoimidazole ribotide (R04208, EC 6.3.3.1). Catalysed by phosphoribosylformylglycinamidine cyclo-ligase: RGUI_3480.
  Aminoimidazole ribotide <=> 5-Carboxyamino-1-(5-phospho-D-ribosyl)imidazole. ATP + Aminoimidazole ribotide + HCO3- <=> ADP + Orthophosphate + 5-Carboxyamino-1-(5-phospho-D-ribosyl)imidazole (R07404, EC 6.3.4.18). Catalysed by 5-(carboxyamino)imidazole ribonucleotide synthase: RGUI_2137.
  5-Carboxyamino-1-(5-phospho-D-ribosyl)imidazole <=> 1-(5-Phospho-D-ribosyl)-5-amino-4-imidazolecarboxylate (R07405, EC 5.4.99.18). Catalysed by 5-(carboxyamino)imidazole ribonucleotide mutase: RGUI_2135, RGUI_2136.
  1-(5-Phospho-D-ribosyl)-5-amino-4-imidazolecarboxylate <=> 1-(5'-Phosphoribosyl)-5-amino-4-(N-succinocarboxamide)-imidazole. ATP + 1-(5-Phospho-D-ribosyl)-5-amino-4-imidazolecarboxylate + L-Aspartate <=> ADP + Orthophosphate + 1-(5'-Phosphoribosyl)-5-amino-4-(N-succinocarboxamide)-imidazole (R04591, EC 6.3.2.6). Catalysed by phosphoribosylaminoimidazole-succinocarboxamide synthase: RGUI_3474.
  1-(5'-Phosphoribosyl)-5-amino-4-(N-succinocarboxamide)-imidazole <=> 1-(5'-Phosphoribosyl)-5-amino-4-imidazolecarboxamide. 1-(5'-Phosphoribosyl)-5-amino-4-(N-succinocarboxamide)-imidazole <=> Fumarate + 1-(5'-Phosphoribosyl)-5-amino-4-imidazolecarboxamide (R04559, EC 4.3.2.2). Catalysed by adenylosuccinate lyase: RGUI_0340.
  1-(5'-Phosphoribosyl)-5-amino-4-imidazolecarboxamide <=> 1-(5'-Phosphoribosyl)-5-formamido-4-imidazolecarboxamide. 10-Formyltetrahydrofolate + 1-(5'-Phosphoribosyl)-5-amino-4-imidazolecarboxamide <=> Tetrahydrofolate + 1-(5'-Phosphoribosyl)-5-formamido-4-imidazolecarboxamide (R04560, EC 2.1.2.3). Catalysed by phosphoribosylaminoimidazolecarboxamide formyltransferase / IMP cyclohydrolase: RGUI_2326.
  (2S,3S)-3-Hydroxy-2-methylbutanoyl-CoA <=> 2-Methylacetoacetyl-CoA. (2S,3S)-3-Hydroxy-2-methylbutanoyl-CoA + NAD+ <=> 2-Methylacetoacetyl-CoA + NADH + H+ (R04203, EC 1.1.1.35). Catalysed by 3-hydroxyacyl-CoA dehydrogenase / enoyl-CoA hydratase / 3-hydroxybutyryl-CoA epimerase: RGUI_0920.
  (2S,3S)-3-Hydroxy-2-methylbutanoyl-CoA <=> 2-Methylbut-2-enoyl-CoA. (2S,3S)-3-Hydroxy-2-methylbutanoyl-CoA <=> 2-Methylbut-2-enoyl-CoA + H2O (R04204, EC 4.2.1.17). Catalysed by 3-hydroxyacyl-CoA dehydrogenase / enoyl-CoA hydratase / 3-hydroxybutyryl-CoA epimerase: RGUI_0920.
  2-Octaprenyl-6-methoxy-1,4-benzoquinone <=> 2-Octaprenyl-3-methyl-6-methoxy-1,4-benzoquinone. 2-Octaprenyl-6-methoxy-1,4-benzoquinone + S-Adenosyl-L-methionine <=> 2-Octaprenyl-3-methyl-6-methoxy-1,4-benzoquinone + S-Adenosyl-L-homocysteine (R04990). Catalysed by demethylmenaquinone methyltransferase / 2-methoxy-6-polyprenyl-1,4-benzoquinol methylase: RGUI_2243.
  Ethanol <=> Acetaldehyde. Ethanol + 2 Ferricytochrome c <=> 2 Ferrocytochrome c + Acetaldehyde + 2 H+ (R05198, EC 1.1.2.8). Catalysed by alcohol dehydrogenase (cytochrome c): RGUI_2633.
  2-Octaprenyl-3-methyl-5-hydroxy-6-methoxy-1,4-benzoquinone <=> Ubiquinone-8. 2-Octaprenyl-3-methyl-5-hydroxy-6-methoxy-1,4-benzoquinone + S-Adenosyl-L-methionine <=> Ubiquinone-8 + S-Adenosyl-L-homocysteine (R05614, EC 2.1.1.64). Catalysed by 2-polyprenyl-6-hydroxyphenyl methylase / 3-demethylubiquinone-9 3-methyltransferase: RGUI_2513.
  Divinyl chlorophyllide a <=> Chlorophyllide. Divinyl chlorophyllide a + NADPH + H+ <=> Chlorophyllide + NADP+ (R06272, EC 1.3.1.75). Catalysed by divinyl chlorophyllide a 8-vinyl-reductase: RGUI_2175.
  Protochlorophyllide <=> Divinylprotochlorophyllide. Divinylprotochlorophyllide + 2 H+ <=> Protochlorophyllide (R06271). Catalysed by divinyl protochlorophyllide a 8-vinyl-reductase: RGUI_4000.
  Protochlorophyllide <=> Divinylprotochlorophyllide. Divinylprotochlorophyllide + NADPH + H+ <=> Protochlorophyllide + NADP+ (R06896, EC 1.3.1.75). Catalysed by divinyl chlorophyllide a 8-vinyl-reductase: RGUI_2175.
  Chlorophyllide <=> Protochlorophyllide. Chlorophyllide + Oxidized ferredoxin + 2 ADP + 2 Orthophosphate <=> Protochlorophyllide + Reduced ferredoxin + 2 ATP + 2 H2O (R06282, EC 1.3.7.7). Catalysed by light-independent protochlorophyllide reductase subunit L: RGUI_1983; light-independent protochlorophyllide reductase subunit N: RGUI_1986; light-independent protochlorophyllide reductase subunit B: RGUI_1985.
  Chlorophyllide <=> Chlorophyll a. Chlorophyllide + Phytyl diphosphate <=> Chlorophyll a + Diphosphate (R06284, EC 2.5.1.62). Catalysed by chlorophyll/bacteriochlorophyll a synthase: RGUI_1990.
  Chlorophyllide b <=> Chlorophyll b. Chlorophyllide b + Phytyl diphosphate <=> Chlorophyll b + Diphosphate (R09067, EC 2.5.1.62). Catalysed by chlorophyll/bacteriochlorophyll a synthase: RGUI_1990.
  Chlorophyllide <=> 3-Vinylbacteriochlorophyllide a. Chlorophyllide + 2 Reduced ferredoxin + ATP + H2O + 2 H+ <=> 3-Vinylbacteriochlorophyllide a + 2 Oxidized ferredoxin + ADP + Orthophosphate (R09053, EC 1.3.7.15). Catalysed by 3,8-divinyl chlorophyllide a/chlorophyllide a reductase subunit X: RGUI_1961; 3,8-divinyl chlorophyllide a/chlorophyllide a reductase subunit Y: RGUI_1960; 3,8-divinyl chlorophyllide a/chlorophyllide a reductase subunit Z: RGUI_1959.
  3-Vinylbacteriochlorophyllide a <=> 3-Hydroxyethylbacteriochlorophyllide a. 3-Vinylbacteriochlorophyllide a + H2O <=> 3-Hydroxyethylbacteriochlorophyllide a (R09054, EC 4.2.1.165). Catalysed by 3-vinyl bacteriochlorophyllide hydratase: RGUI_1987.
  3-Hydroxyethylbacteriochlorophyllide a <=> Bacteriochlorophyllide a. 3-Hydroxyethylbacteriochlorophyllide a + NAD+ <=> Bacteriochlorophyllide a + NADH + H+ (R09055, EC 1.1.1.396). Catalysed by bacteriochlorophyllide a dehydrogenase: RGUI_1962.
  Bacteriochlorophyllide a <=> Geranylgeranyl bacteriochlorophyllide a. Geranylgeranyl diphosphate + Bacteriochlorophyllide a <=> Geranylgeranyl bacteriochlorophyllide a + Diphosphate (R11514, EC 2.5.1.133). Catalysed by chlorophyll/bacteriochlorophyll a synthase: RGUI_1990.
  Chlorophyllide <=> 3-Hydroxyethylchlorophyllide a. Chlorophyllide + H2O <=> 3-Hydroxyethylchlorophyllide a (R09059, EC 4.2.1.165). Catalysed by 3-vinyl bacteriochlorophyllide hydratase: RGUI_1987.
  3-Hydroxyethylchlorophyllide a <=> 3-Hydroxyethylbacteriochlorophyllide a. 3-Hydroxyethylchlorophyllide a + 2 Reduced ferredoxin + ATP + H2O + 2 H+ <=> 3-Hydroxyethylbacteriochlorophyllide a + 2 Oxidized ferredoxin + ADP + Orthophosphate (R09060, EC 1.3.7.15). Catalysed by 3,8-divinyl chlorophyllide a/chlorophyllide a reductase subunit X: RGUI_1961; 3,8-divinyl chlorophyllide a/chlorophyllide a reductase subunit Y: RGUI_1960; 3,8-divinyl chlorophyllide a/chlorophyllide a reductase subunit Z: RGUI_1959.
  Bacteriochlorophyll a <=> Geranylgeranyl bacteriochlorophyllide a. Bacteriochlorophyll a + 3 NADP+ <=> Geranylgeranyl bacteriochlorophyllide a + 3 NADPH + 3 H+ (R11226, EC 1.3.1.111). Catalysed by geranylgeranyl diphosphate/geranylgeranyl-bacteriochlorophyllide a reductase: RGUI_1992.
  UDP-glucose <=> D-Glucose 1-phosphate. UTP + D-Glucose 1-phosphate <=> Diphosphate + UDP-glucose (R00289, EC 2.7.7.9). Catalysed by UTP--glucose-1-phosphate uridylyltransferase: RGUI_2561.
  D-Fructose <=> D-Fructose 6-phosphate. ATP + D-Fructose <=> ADP + D-Fructose 6-phosphate (R00760, EC 2.7.1.4). Catalysed by fructokinase: RGUI_1189.
  Sucrose <=> D-Fructose. Sucrose + H2O <=> D-Fructose + D-Glucose (R00801, EC 3.2.1.20). Catalysed by alpha-glucosidase: RGUI_4304.
  Links UDP-glucose and UDP-6-sulfoquinovose. UDP-glucose + Sulfite <=> UDP-6-sulfoquinovose + H2O (R05775, EC 3.13.1.1). Catalysed by UDP-sulfoquinovose synthase: RGUI_0249.
  Prephytoene diphosphate <=> all-trans-Phytoene + Diphosphate (R07270, EC 2.5.1.32). Catalysed by 15-cis-phytoene synthase: RGUI_0731, RGUI_1968.
  Enzyme N6-(dihydrolipoyl)lysine + NAD+ <=> Enzyme N6-(lipoyl)lysine + NADH + H+ (R07618, EC 1.8.1.4). Catalysed by dihydrolipoyl dehydrogenase: RGUI_0633, RGUI_3366, RGUI_3898.

Other genes on the map:
  RGUI_1178: Pyruvate,phosphate dikinase [K01006; EC 2.7.9.1]
  RGUI_0750: Phosphate:acyl-ACP acyltransferase PlsX [K03621; EC 2.3.1.274]
  RGUI_1999: Glutamine amidotransferase chain of NAD synthetase [K12251; EC 3.5.1.53]
  RGUI_1935: Sterol binding protein [K24843]

Modules complete in this genome:
  Valine/isoleucine biosynthesis, pyruvate => valine / 2-oxobutanoate => isoleucine (M00019)
  Cysteine biosynthesis, serine => cysteine (M00021)
  Shikimate pathway, phosphoenolpyruvate + erythrose-4P => chorismate (M00022)
  Tryptophan biosynthesis, chorismate => tryptophan (M00023)
  Phenylalanine biosynthesis, chorismate => phenylpyruvate => phenylalanine (M00024)
  C10-C20 isoprenoid biosynthesis, bacteria (M00364)
  Tyrosine biosynthesis, chorismate => arogenate => tyrosine (M00040)
  C5 isoprenoid biosynthesis, non-mevalonate pathway (M00096)
  Lycopene biosynthesis, geranylgeranyl-PP => lycopene (M00097)
  Leucine biosynthesis, 2-oxoisovalerate => 2-oxoisocaproate (M00432)
  Spirilloxanthin biosynthesis, bacteria, lycopene => spirilloxanthin (M01039)
